Phenylalanine, tyrosine and tryptophan biosynthesis in Lentilactobacillus rapi DSM 19907 = JCM 15042
Subsystem of Lactobacillus rapi DSM 19907 = JCM 15042 (Tjmoutinho/Lactobacillus), a genome-scale metabolic model of Lentilactobacillus rapi DSM 19907 = JCM 15042. It holds 13 reactions and 14 genes.
The model file names no subsystems; reactions are grouped by the subsystem or pathway that their identifiers have in BiGG, VMH, KEGG or MetaCyc, so a group may be only a fragment of its pathway.

1. Shikimate:NADP+ 3-oxidoreductase (rxn01740_c), EC 1.1.1.25, 1.1.1.282
   NADP + Shikimate ⇌ NADPH + H+ + 3-Dehydroshikimate  (cytosol)
   Genes: 1423795_._5_._peg_._1657

2. 5-O-(1-Carboxyvinyl)-3-phosphoshikimate phosphate-lyase (chorismate-forming) (rxn01255_c), EC 4.2.3.5
   5-O--1-Carboxyvinyl-3-phosphoshikimate → Phosphate + Chorismate  (cytosol)
   Genes: 1423795_._5_._peg_._1653

3. Chorismate pyruvate-lyase (amino-accepting) (rxn00727_c), EC 4.1.3.27
   L-Glutamine + Chorismate → Pyruvate + L-Glutamate + H+ + Anthranilate  (cytosol)
   Genes: 1423795_._5_._peg_._2730 and 1423795_._5_._peg_._2731

4. N-(5-Phospho-D-ribosyl)anthranilate:pyrophosphate phosphoribosyl-transferase (rxn00791_c), EC 2.4.2.18
   Anthranilate + PRPP → PPi + H+ + N-5-phosphoribosyl-anthranilate  (cytosol)
   Genes: 1423795_._5_._peg_._2567

5. N-(5-Phospho-beta-D-ribosyl)anthranilate ketol-isomerase (rxn02508_c), EC 5.3.1.24
   N-5-phosphoribosyl-anthranilate ⇌ 1-(2-carboxyphenylamino)-1-deoxyribulose 5-phosphate  (cytosol)
   Genes: 1423795_._5_._peg_._2569

6. 1-(2-Carboxyphenylamino)-1-deoxy-D-ribulose-5-phosphate carboxy-lyase(cyclizing) (rxn02507_c), EC 4.1.1.48
   H+ + 1-(2-carboxyphenylamino)-1-deoxyribulose 5-phosphate → H2O + CO2 + Indoleglycerol phosphate  (cytosol)
   Genes: 1423795_._5_._peg_._2568

7. (1S,2R)-1-C-(indol-3-yl)glycerol 3-phosphate D-glyceraldehyde-3-phosphate-lyase (rxn01682_c), EC 4.1.2.8, 4.2.1.20
   Indoleglycerol phosphate ⇌ Glyceraldehyde3-phosphate + indol  (cytosol)
   Genes: (1423795_._5_._peg_._2570 and 1423795_._5_._peg_._2571) or 1423795_._5_._peg_._638

8. L-serine hydro-lyase (adding indole; L-tryptophan-forming) (rxn00474_c), EC 4.2.1.122, 4.2.1.20
   L-Serine + indol → H2O + L-Tryptophan  (cytosol)
   Genes: (1423795_._5_._peg_._2570 and 1423795_._5_._peg_._2571) or 1423795_._5_._peg_._638

9. chorismate pyruvate-lyase (amino-accepting; anthranilate-forming) (rxn00726_c), EC 4.1.3.27
   NH3 + Chorismate → H2O + Pyruvate + H+ + Anthranilate  (cytosol)
   Genes: 1423795_._5_._peg_._2730 and 1423795_._5_._peg_._2731

10. L-arogenate:2-oxoglutarate aminotransferase (rxn01270_c), EC 2.6.1.57, 2.6.1.78
   Oxaloacetate + Pretyrosine ⇌ L-Aspartate + Prephenate  (cytosol)
   Genes: 1423795_._5_._peg_._1683

11. Phosphoenolpyruvate:D-erythrose-4-phosphate C-(1-carboxyvinyl)transferase (phosphate hydrolysing, 2-carboxy-2-oxoethyl-forming) (rxn01332_c), EC 2.5.1.54, 4.1.2.15
   H2O + Phosphoenolpyruvate + D-Erythrose4-phosphate → Phosphate + DAHP  (cytosol)
   Genes: 1423795_._5_._peg_._2728

12. 2-Dehydro-3-deoxy-D-arabino-heptonate 7-phosphate phosphate-lyase (cyclyzing) (rxn02212_c), EC 4.2.3.4
   DAHP → Phosphate + 5-Dehydroquinate  (cytosol)
   Genes: 1423795_._5_._peg_._2727

13. 3-Dehydroquinate hydro-lyase (rxn02213_c), EC 4.2.1.10
   5-Dehydroquinate → H2O + 3-Dehydroshikimate  (cytosol)
   Genes: 1423795_._5_._peg_._1650